One subsystem of AGORA2 Streptococcus anginosus CCUG 39159, a genome-scale metabolic model of Streptococcus anginosus CCUG 39159, version 2.01: 9 reactions and 16 genes.

reaction | equation | compartment | EC | gene rule | PMID
2-Hydroxybutyrate:NAD+ Oxidoreductase | 2-Hydroxybutyrate + NAD+ <-> 2-Oxobutanoate + H+ + NADH | cytosol | 1.1.1.27 | HMPREF1043_RS05975 or WP_003024429.1 or HMPREF1043_RS06790 | -
2-Oxobutanoate formate lyase | 2-Oxobutanoate + CoA -> Formate + Propanoyl-CoA | cytosol | 2.3.1.54 | HMPREF1043_RS05810 or HMPREF1043_RS01715 | -
Phosphate acetyltransferase | phosphate + Propanoyl-CoA -> CoA + Propanoyl phosphate | cytosol | 2.3.1.8 | HMPREF1043_RS00240 or WP_003033320.1 | -
Propionate kinase | ADP + Propanoyl phosphate <-> ATP + Propionate | cytosol | 2.7.2.1 | HMPREF1043_RS04120 or WP_003035323.1 | -
S 2 Methyl 3 oxopropanoyl CoA pyruvate carboxyltransferase | (S)-methylmalonyl-CoA(5-) + Pyruvate <-> Oxaloacetate + Propanoyl-CoA | cytosol | - | HMPREF1043_RS05005 or WP_003035671.1 | -
Malonyl CoA pyruvate carboxytransferase | Malonyl-CoA + Pyruvate <-> Acetyl-CoA + Oxaloacetate | cytosol | - | HMPREF1043_RS05005 or WP_003035671.1 | -
Acetoacetyl Coenzyme A:Acetate Coa-Transferase | Acetoacetate + ATP + CoA -> Acetoacetyl-CoA + AMP + Diphosphate | cytosol | 6.2.1.16 | (HMPREF1043_RS05170 or HMPREF1043_RS11530) and unknown gene | -
ATP:branched-chain-fatty-acid 1-phosphotransferase | ATP + H+ + Isobutyrate, 2-Methylpropanoate <-> 2-Methylpropanoyl phosphate + ADP | cytosol | - | WP_003033764.1 | -
3-Oxopropanoate:NADP+ oxidoreductase (decarboxylating, CoA-acetylating) | CoA + 3-oxopropanoate + NADP+ <-> H+ + Malonyl-CoA + NADPH | cytosol | - | HMPREF1043_RS00720 or WP_003033542.1 | -

Genes: HMPREF1043_RS05975, WP_003024429.1, HMPREF1043_RS06790, HMPREF1043_RS05170, HMPREF1043_RS11530, WP_003033764.1, HMPREF1043_RS05005, WP_003035671.1, HMPREF1043_RS00720, WP_003033542.1, HMPREF1043_RS05810, HMPREF1043_RS01715, HMPREF1043_RS04120, WP_003035323.1, HMPREF1043_RS00240, WP_003033320.1

Subsystem: Propanoate metabolism